AGORA2 Escherichia coli KTE29: Pyrimidine synthesis
Organism: Escherichia coli KTE29
23 reactions and 20 genes.

1. Carbamoyl-Phosphate Synthase (Glutamine-Hydrolysing), EC 6.3.5.5
   2 ATP + L-glutamine + Water + Bicarbonate => 2 ADP + Carbamoyl phosphate + L-glutamate + 2 proton + hydrogenphosphate  (cytosol)
   Genes: 1169348.3.4376_4.peg or 1169348.3.4377_1.peg
   Rhea 18636; KEGG R00575; MetaNetX MNXR96485

2. aspartate carbamoyltransferase, EC 2.1.3.2
   L-aspartate + Carbamoyl phosphate => N-Carbamoyl-L-aspartate + proton + hydrogenphosphate  (cytosol)
   Genes: 1169348.3.4203_5.peg
   Rhea 20016; KEGG R01397; MetaNetX MNXR96080

3. Dihydroorotase, EC 3.5.2.3
   (S)-dihydroorotate + Water <=> N-Carbamoyl-L-aspartate + proton  (cytosol)
   Genes: 1169348.3.963_6.peg
   Rhea 24299; KEGG R01993; MetaNetX MNXR97428

4. CTP Synthase (Glutamine), EC 6.3.4.2
   ATP + L-glutamine + Water + UTP => ADP + CTP + L-glutamate + 2 proton + hydrogenphosphate  (cytosol)
   Genes: 1169348.3.2673_19.peg
   Rhea 26429; KEGG R00573; MetaNetX MNXR96945

5. dihydoorotic acid dehydrogenase (quinone8), EC 1.3.5.2
   (S)-dihydroorotate + Ubiquinone-8 => Orotate + Ubiquinol-8  (cytosol)
   Genes: 1169348.3.843_12.peg
   MetaNetX MNXR68704

6. Orotidine-5-phosphate pyrophosphate phosphoribosyltransferase, EC 2.4.2.10
   Orotate + 5-Phospho-alpha-D-ribose 1-diphosphate => Orotidine 5-phosphate + Diphosphate  (cytosol)
   Genes: 1169348.3.3583_13.peg
   MetaNetX MNXR69599

7. Orotidine-5-Phosphate Decarboxylase, EC 4.1.1.23
   proton + Orotidine 5-phosphate => Carbon dioxide + UMP  (cytosol)
   Genes: 1169348.3.1168_14.peg
   Rhea 11599; KEGG R00965; MetaNetX MNXR102190

8. dihydroorotic acid (menaquinone-8), EC 1.3.5.2
   (S)-dihydroorotate + Menaquinone 8 => Menaquinol 8 + Orotate  (cytosol)
   Genes: 1169348.3.843_12.peg
   MetaNetX MNXR26702

9. Uridine Kinase (ATP:Uridine), EC 2.7.1.213, 2.7.1.48
   ATP + Uridine => ADP + proton + UMP  (cytosol)
   Genes: WEQ_RS12460 or WP_001295424.1 or (WP_000808388.1 or WEQ_RS08950)
   KEGG R00964; MetaNetX MNXR105162

10. cytidine kinase (dCTP:Cytidine), EC 2.7.1.48
   Cytidine + dCTP => CMP + dCDP + proton  (cytosol)
   Genes: WEQ_RS12460 or (WEQ_RS08950 or WP_000808388.1)
   MetaNetX MNXR73903

11. cytidine kinase (dUTP:Cytidine), EC 2.7.1.48
   Cytidine + dUTP => CMP + dUDP + proton  (cytosol)
   Genes: WEQ_RS12460 or (WP_000808388.1 or WEQ_RS08950)
   MetaNetX MNXR73904

12. cytidine kinase (dATP:Cytidine), EC 2.7.1.48
   Cytidine + dATP => CMP + dADP + proton  (cytosol)
   Genes: WEQ_RS12460 or (WEQ_RS08950 or WP_000808388.1)
   MetaNetX MNXR59265

13. cytidine kinase (dGTP:Cytidine), EC 2.7.1.48
   Cytidine + dGTP => CMP + dGDP + proton  (cytosol)
   Genes: WEQ_RS12460 or (WP_000808388.1 or WEQ_RS08950)
   MetaNetX MNXR73843

14. cytidine kinase (dTTP:Cytidine), EC 2.7.1.48
   Cytidine + dTTP => CMP + dTDP + proton  (cytosol)
   Genes: WEQ_RS12460 or (WEQ_RS08950 or WP_000808388.1)
   MetaNetX MNXR73844

15. uridine kinase (GTP:Uridine), EC 2.7.1.48
   GTP + Uridine => GDP + proton + UMP  (cytosol)
   Genes: WEQ_RS12460 or WP_001295424.1 or (WEQ_RS08950 or WP_000808388.1)
   KEGG R00968; MetaNetX MNXR105163

16. uridine kinase (ITP:Uridine), EC 2.7.1.48
   ITP(3-) + Uridine => proton + IDP(3-) + UMP  (cytosol)
   Genes: WEQ_RS12460 or WP_001295424.1 or (WP_000808388.1 or WEQ_RS08950)
   KEGG R00970; MetaNetX MNXR105164

17. uridine kinase (UTP:Uridine), EC 2.7.1.48
   Uridine + UTP => proton + UDP + UMP  (cytosol)
   Genes: WEQ_RS12460 or (WEQ_RS08950 or WP_000808388.1)
   MetaNetX MNXR73712

18. uridine kinase (dCTP:Uridine), EC 2.7.1.48
   dCTP + Uridine => dCDP + proton + UMP  (cytosol)
   Genes: WEQ_RS12460 or (WEQ_RS08950 or WP_000808388.1)
   MetaNetX MNXR73895

19. uridine kinase (dUTP:Uridine), EC 2.7.1.48
   dUTP + Uridine => dUDP + proton + UMP  (cytosol)
   Genes: WEQ_RS12460 or (WEQ_RS08950 or WP_000808388.1)
   MetaNetX MNXR73896

20. uridine kinase (dATP:Uridine), EC 2.7.1.48
   dATP + Uridine => dADP + proton + UMP  (cytosol)
   Genes: WEQ_RS12460 or (WEQ_RS08950 or WP_000808388.1)
   MetaNetX MNXR59266

21. uridine kinase (dGTP:Uridine), EC 2.7.1.48
   dGTP + Uridine => dGDP + proton + UMP  (cytosol)
   Genes: WEQ_RS12460 or (WP_000808388.1 or WEQ_RS08950)
   MetaNetX MNXR73814

22. uridine kinase (dTTP:Uridine), EC 2.7.1.48
   dTTP + Uridine => dTDP + proton + UMP  (cytosol)
   Genes: WEQ_RS12460 or (WP_000808388.1 or WEQ_RS08950)
   MetaNetX MNXR73845

23. yUMP synthetase, EC 4.2.1.70
   alpha-D-Ribose 5-phosphate + uracil <=> Water + Pseudouridine 5-phosphate  (cytosol)
   Genes: (WEQ_RS11115 and WEQ_RS06940) or (WEQ_RS11705 and WEQ_RS17135 and WEQ_RS00700 and WEQ_RS09835 and WEQ_RS16890 and WEQ_RS16355)
   MetaNetX MNXR70083

Genes: 1169348.3.4203_5.peg, 1169348.3.4376_4.peg, 1169348.3.4377_1.peg, 1169348.3.2673_19.peg, 1169348.3.843_12.peg, 1169348.3.963_6.peg, 1169348.3.1168_14.peg, 1169348.3.3583_13.peg, WEQ_RS12460, WP_001295424.1, WP_000808388.1, WEQ_RS08950, WEQ_RS11115, WEQ_RS06940, WEQ_RS11705, WEQ_RS17135, WEQ_RS00700, WEQ_RS09835, WEQ_RS16890, WEQ_RS16355